One subsystem of PlantCoreMetabolism v2.0.0 (cropsinsilico/tissue-specific-FBA-models), a genome-scale metabolic model of an organism or community that the file does not name: 3 reactions.

reaction | equation | compartment | EC | gene rule | PMID
RXN0-5224:NIL | CARBON-DIOXIDE + H2O <=> H2CO3 + H+ | cytoplasm | 4.2.1.1 | - | -
RXN0-5224:NIL | CARBON-DIOXIDE + H2O <=> H2CO3 + H+ | plastid | 4.2.1.1 | - | -
RXN0-5224:NIL | H2O + CARBON-DIOXIDE <=> H2CO3 + H+ | mitochondrion | 4.2.1.1 | - | -

Subsystem: cyanatedegradation